One subsystem of ViNE_precursor (diCenzo-GC/ViNE_Reconstruction), a genome-scale metabolic model of an organism or community that the file does not name: 14 reactions and 35 genes.

reaction | equation | compartment | EC | gene rule | PMID
sucrose-phosphate synthase | Leave_UDP-GLUCOSE + Leave_FRUCTOSE-6P => Leave_PROTON + Leave_UDP + Leave_SUCROSE-6P | C | - | Leave_MtrunA17Chr3g0096241 or Leave_MtrunA17Chr4g0064501 or Leave_MtrunA17Chr5g0443091 | -
sucrose-phosphate phosphatase | Leave_WATER + Leave_SUCROSE-6P => Leave_Pi + Leave_SUCROSE | C | - | Leave_MtrunA17Chr1g0170411 or Leave_MtrunA17Chr1g0176471 | -
sucrose-phosphate synthase | Root_UDP-GLUCOSE + Root_FRUCTOSE-6P => Root_PROTON + Root_UDP + Root_SUCROSE-6P | C | - | Root_MtrunA17Chr3g0096241 or Root_MtrunA17Chr4g0064501 or Root_MtrunA17Chr5g0443091 | -
sucrose-phosphate phosphatase | Root_WATER + Root_SUCROSE-6P => Root_Pi + Root_SUCROSE | C | - | Root_MtrunA17Chr1g0170411 or Root_MtrunA17Chr1g0176471 | -
sucrose-phosphate synthase | NoduleI_UDP-GLUCOSE + NoduleI_FRUCTOSE-6P => NoduleI_PROTON + NoduleI_UDP + NoduleI_SUCROSE-6P | C | - | NoduleI_MtrunA17Chr3g0096241 or NoduleI_MtrunA17Chr4g0064501 or NoduleI_MtrunA17Chr5g0443091 | -
sucrose-phosphate phosphatase | NoduleI_WATER + NoduleI_SUCROSE-6P => NoduleI_Pi + NoduleI_SUCROSE | C | - | NoduleI_MtrunA17Chr1g0170411 or NoduleI_MtrunA17Chr1g0176471 | -
sucrose-phosphate synthase | NoduleIId_UDP-GLUCOSE + NoduleIId_FRUCTOSE-6P => NoduleIId_PROTON + NoduleIId_UDP + NoduleIId_SUCROSE-6P | C | - | NoduleIId_MtrunA17Chr3g0096241 or NoduleIId_MtrunA17Chr4g0064501 or NoduleIId_MtrunA17Chr5g0443091 | -
sucrose-phosphate phosphatase | NoduleIId_WATER + NoduleIId_SUCROSE-6P => NoduleIId_Pi + NoduleIId_SUCROSE | C | - | NoduleIId_MtrunA17Chr1g0170411 or NoduleIId_MtrunA17Chr1g0176471 | -
sucrose-phosphate synthase | NoduleIIp_UDP-GLUCOSE + NoduleIIp_FRUCTOSE-6P => NoduleIIp_PROTON + NoduleIIp_UDP + NoduleIIp_SUCROSE-6P | C | - | NoduleIIp_MtrunA17Chr3g0096241 or NoduleIIp_MtrunA17Chr4g0064501 or NoduleIIp_MtrunA17Chr5g0443091 | -
sucrose-phosphate phosphatase | NoduleIIp_WATER + NoduleIIp_SUCROSE-6P => NoduleIIp_Pi + NoduleIIp_SUCROSE | C | - | NoduleIIp_MtrunA17Chr1g0170411 or NoduleIIp_MtrunA17Chr1g0176471 | -
sucrose-phosphate synthase | NoduleIZ_UDP-GLUCOSE + NoduleIZ_FRUCTOSE-6P => NoduleIZ_PROTON + NoduleIZ_UDP + NoduleIZ_SUCROSE-6P | C | - | NoduleIZ_MtrunA17Chr3g0096241 or NoduleIZ_MtrunA17Chr4g0064501 or NoduleIZ_MtrunA17Chr5g0443091 | -
sucrose-phosphate phosphatase | NoduleIZ_WATER + NoduleIZ_SUCROSE-6P => NoduleIZ_Pi + NoduleIZ_SUCROSE | C | - | NoduleIZ_MtrunA17Chr1g0170411 or NoduleIZ_MtrunA17Chr1g0176471 | -
sucrose-phosphate synthase | NoduleIII_UDP-GLUCOSE + NoduleIII_FRUCTOSE-6P => NoduleIII_PROTON + NoduleIII_UDP + NoduleIII_SUCROSE-6P | C | - | NoduleIII_MtrunA17Chr3g0096241 or NoduleIII_MtrunA17Chr4g0064501 or NoduleIII_MtrunA17Chr5g0443091 | -
sucrose-phosphate phosphatase | NoduleIII_WATER + NoduleIII_SUCROSE-6P => NoduleIII_Pi + NoduleIII_SUCROSE | C | - | NoduleIII_MtrunA17Chr1g0170411 or NoduleIII_MtrunA17Chr1g0176471 | -

Genes: Leave_MtrunA17Chr1g0170411, Leave_MtrunA17Chr1g0176471, Leave_MtrunA17Chr3g0096241, Leave_MtrunA17Chr4g0064501, Leave_MtrunA17Chr5g0443091, Root_MtrunA17Chr1g0170411, Root_MtrunA17Chr1g0176471, Root_MtrunA17Chr3g0096241, Root_MtrunA17Chr4g0064501, Root_MtrunA17Chr5g0443091, NoduleI_MtrunA17Chr1g0170411, NoduleI_MtrunA17Chr1g0176471, NoduleI_MtrunA17Chr3g0096241, NoduleI_MtrunA17Chr4g0064501, NoduleI_MtrunA17Chr5g0443091, NoduleIId_MtrunA17Chr1g0170411, NoduleIId_MtrunA17Chr1g0176471, NoduleIId_MtrunA17Chr3g0096241, NoduleIId_MtrunA17Chr4g0064501, NoduleIId_MtrunA17Chr5g0443091, NoduleIIp_MtrunA17Chr1g0170411, NoduleIIp_MtrunA17Chr1g0176471, NoduleIIp_MtrunA17Chr3g0096241, NoduleIIp_MtrunA17Chr4g0064501, NoduleIIp_MtrunA17Chr5g0443091, NoduleIZ_MtrunA17Chr1g0170411, NoduleIZ_MtrunA17Chr1g0176471, NoduleIZ_MtrunA17Chr3g0096241, NoduleIZ_MtrunA17Chr4g0064501, NoduleIZ_MtrunA17Chr5g0443091, NoduleIII_MtrunA17Chr1g0170411, NoduleIII_MtrunA17Chr1g0176471, NoduleIII_MtrunA17Chr3g0096241, NoduleIII_MtrunA17Chr4g0064501, NoduleIII_MtrunA17Chr5g0443091

Subsystem: sucrose biosynthesis I